A KEGG organism pathway
Organism: Devosia sp. SD17-2 (Prokaryotes > Bacteria > Alphaproteobacteria > Devosia)
Projected from a reference pathway through KEGG orthologs, so not all of it need apply to this organism.
Only part of this genome's gene assignments is listed here.

Reactions:
- L-Histidinol <=> L-Histidinal. L-Histidinol + NAD+ <=> L-Histidinal + NADH + H+ (R03012, EC 1.1.1.23). Catalysed by histidinol dehydrogenase: hisD (NYQ88_04405).
- L-Histidinal <=> L-Histidine. L-Histidinal + H2O + NAD+ <=> L-Histidine + NADH + H+ (R01163, EC 1.1.1.23). Catalysed by histidinol dehydrogenase: hisD.
- L-Glutamate <=> L-Glutamyl-tRNA(Glu). tRNA(Glu) + L-Glutamate + ATP <=> L-Glutamyl-tRNA(Glu) + Diphosphate + AMP (R05578, EC 6.1.1.17). Catalysed by glutamyl-tRNA synthetase: gltX (NYQ88_10965), gltX (NYQ88_15650).
- Glycine <=> Ammonia. Glycine + Tetrahydrofolate + NAD+ <=> 5,10-Methylenetetrahydrofolate + Ammonia + CO2 + NADH + H+ (R01221, EC 1.4.1.27). Catalysed by glycine cleavage system T protein (aminomethyltransferase): gcvT (NYQ88_16720).
- L-Methionine <=> S-Adenosyl-L-methionine. Orthophosphate + Diphosphate + S-Adenosyl-L-methionine <=> ATP + L-Methionine + H2O (R00177, EC 2.5.1.6). Catalysed by S-adenosylmethionine synthetase: metK (NYQ88_00300).
- (2S,4S)-4-Hydroxy-2,3,4,5-tetrahydrodipicolinate <=> 2,3,4,5-Tetrahydrodipicolinate. 2,3,4,5-Tetrahydrodipicolinate + NAD+ + H2O <=> (2S,4S)-4-Hydroxy-2,3,4,5-tetrahydrodipicolinate + NADH + H+ (R04198, EC 1.17.1.8). Catalysed by 4-hydroxy-tetrahydrodipicolinate reductase: dapB (NYQ88_00905).
- (2S,4S)-4-Hydroxy-2,3,4,5-tetrahydrodipicolinate <=> 2,3,4,5-Tetrahydrodipicolinate. 2,3,4,5-Tetrahydrodipicolinate + NADP+ + H2O <=> (2S,4S)-4-Hydroxy-2,3,4,5-tetrahydrodipicolinate + NADPH + H+ (R04199, EC 1.17.1.8). Catalysed by 4-hydroxy-tetrahydrodipicolinate reductase: dapB.
- 2-Dehydro-3-deoxy-D-arabino-heptonate 7-phosphate <=> 3-Dehydroquinate. 2-Dehydro-3-deoxy-D-arabino-heptonate 7-phosphate <=> 3-Dehydroquinate + Orthophosphate (R03083, EC 4.2.3.4). Catalysed by 3-dehydroquinate synthase: aroB (NYQ88_02645).
- Acetate <=> Acetyl-CoA. ATP + Acetate + CoA <=> AMP + Diphosphate + Acetyl-CoA (R00235, EC 6.2.1.1). Catalysed by acetyl-CoA synthetase: acs (NYQ88_08370).
- Pyruvate <=> Phosphoenolpyruvate. ATP + Pyruvate <=> ADP + Phosphoenolpyruvate (R00200, EC 2.7.1.40). Catalysed by pyruvate kinase: pyk (NYQ88_18855).
- N-Acetyl-L-glutamate <=> N-Acetyl-L-glutamate 5-phosphate. ATP + N-Acetyl-L-glutamate <=> ADP + N-Acetyl-L-glutamate 5-phosphate (R02649, EC 2.7.2.8). Catalysed by acetylglutamate kinase: argB (NYQ88_04165).
- L-Serine <=> Pyruvate. L-Serine <=> Pyruvate + Ammonia (R00220, EC 4.3.1.19). Catalysed by threonine dehydratase: ilvA (NYQ88_04155).
- L-Cystathionine <=> L-Homocysteine. L-Cystathionine + H2O <=> L-Homocysteine + Ammonia + Pyruvate (R01286, EC 4.4.1.13). Catalysed by cysteine-S-conjugate beta-lyase: metC (NYQ88_13710).
- L-Proline <=> (S)-1-Pyrroline-5-carboxylate. L-Proline + Quinone <=> (S)-1-Pyrroline-5-carboxylate + Hydroquinone (R01253, EC 1.5.5.2). Catalysed by RHH-type transcriptional regulator, proline utilization regulon repressor / proline dehydrogenase / delta 1-pyrroline-5-carboxylate dehydrogenase: putA (NYQ88_14685).
- (S)-Malate <=> Fumarate. (S)-Malate <=> Fumarate + H2O (R01082, EC 4.2.1.2). Catalysed by fumarate hydratase, class II: fumC (NYQ88_02435).
- Succinate <=> Succinyl-CoA. ATP + Succinate + CoA <=> ADP + Orthophosphate + Succinyl-CoA (R00405, EC 6.2.1.5). Catalysed by succinyl-CoA synthetase alpha subunit: sucD (NYQ88_05710); succinyl-CoA synthetase beta subunit: sucC (NYQ88_05705).
- L-Threonine <=> 2-Oxobutanoate. L-Threonine <=> 2-Oxobutanoate + Ammonia (R00996, EC 4.3.1.19). Catalysed by threonine dehydratase: ilvA.
- Xanthosine 5'-phosphate <=> Xanthine. Xanthosine 5'-phosphate + Diphosphate <=> Xanthine + 5-Phospho-alpha-D-ribose 1-diphosphate (R02142, EC 2.4.2.8). Catalysed by hypoxanthine phosphoribosyltransferase: hpt (NYQ88_03050).
- 5-Phosphoribosylamine <=> 5-Phospho-alpha-D-ribose 1-diphosphate. 5-Phosphoribosylamine + Diphosphate + L-Glutamate <=> L-Glutamine + 5-Phospho-alpha-D-ribose 1-diphosphate + H2O (R01072, EC 2.4.2.14). Catalysed by amidophosphoribosyltransferase: purF (NYQ88_15185).
- 5'-Phosphoribosyl-N-formylglycinamide <=> 2-(Formamido)-N1-(5'-phosphoribosyl)acetamidine. ATP + 5'-Phosphoribosyl-N-formylglycinamide + L-Glutamine + H2O <=> ADP + Orthophosphate + 2-(Formamido)-N1-(5'-phosphoribosyl)acetamidine + L-Glutamate (R04463, EC 6.3.5.3). Catalysed by phosphoribosylformylglycinamidine synthase subunit PurL: purL (NYQ88_08805).
- 2-(Formamido)-N1-(5'-phosphoribosyl)acetamidine <=> Aminoimidazole ribotide. ATP + 2-(Formamido)-N1-(5'-phosphoribosyl)acetamidine <=> ADP + Orthophosphate + Aminoimidazole ribotide (R04208, EC 6.3.3.1). Catalysed by phosphoribosylformylglycinamidine cyclo-ligase: purM (NYQ88_11730).

The pathway described above: Biosynthesis of secondary metabolites - Devosia sp. SD17-2
KEGG pathway devs01110
Class: Pathway map
